A KEGG organism pathway
Organism: Chlamydia trachomatis RC-L2(s)/46 (Prokaryotes > Bacteria > Chlamydiota > Chlamydia)
Projected from a reference pathway through KEGG orthologs, so not all of it need apply to this organism.

Interactions and regulation (reference wiring, genes placed by orthology):
L-Arginine is linked to CTRC46_01990 [artJ] (relation type not given).
Lipoprotein is linked to the complex of CTRC46_00800 [lolD] + CTRC46_00795 [lolC_E_F] (relation type not given).
L-Arginine/L-Lysine/L-Histidine is linked to the complex of CTRC46_00680 [artQ] + CTRC46_00685 [artR] (relation type not given).
Lipopolysaccharide is linked to the complex of CTRC46_03455 [lptB] + CTRC46_04485 [lptG] + CTRC46_04490 [lptF] (relation type not given).
Oligopeptide is linked to the complex of CTRC46_01040 [oppF] + CTRC46_01045 [oppD] + CTRC46_01035 [oppC] + CTRC46_01030 [oppB] + CTRC46_01025 [oppA] (relation type not given).
Zinc cation is linked to the complex of CTRC46_02170 [znuC] + CTRC46_02175 [znuB] + CTRC46_02165 [znuA] (relation type not given).
Zinc cation/Manganese/Fe2+ is linked to the complex of CTRC46_00365 [troB] + CTRC46_00375 [troD] + CTRC46_00370 [troC] + CTRC46_00360 [troA] (relation type not given).
Biotin is linked to CTRC46_01875 [bioY] (relation type not given).
Biotin is linked to CTRC46_01875 [bioY] (relation type not given).

Genes:
CTRC46_01990: arginine transport substrate-binding protein [K09996]
CTRC46_00680: putative ABC-membrane transport protein, inner membrane component [K17077]
CTRC46_00685: ABC transporter, ATP-binding component [K23060; EC 7.4.2.1]
CTRC46_01025: oligopeptide transport system binding protein [K15580]
CTRC46_01030: oligopeptide transport system membrane permease [K15581]
CTRC46_01035: oligopeptide transport system membrane permease [K15582]
CTRC46_01045: oligopeptide transport system ATP-binding protein [K15583]
CTRC46_01040: oligopeptide transport system ATP-binding protein [K10823]
CTRC46_02165: metal transporter, metal-binding component [K09815]
CTRC46_02175: metal transporter, membrane permease component [K09816]
CTRC46_02170: metal transport system ATP-binding protein [K09817; EC 7.2.2.20]
CTRC46_00360: ABC transport protein, solute binding component [K11707]
CTRC46_00370: ABC transport protein, membrane permease [K11708]
CTRC46_00375: ABC transport protein, membrane permease [K11709]
CTRC46_00365: ABC transport protein, ATP-binding component [K11710; EC 7.2.2.5]
CTRC46_01875: putative inner membrane protein [K03523]
CTRC46_00795: lipoprotein releasing systen, inner membrane component [K09808]
CTRC46_00800: lipoprotein release ATP-binding component [K09810; EC 7.6.2.-]
CTRC46_04490: putative membrane transport protein [K07091]
CTRC46_04485: putative membrane transport protein [K11720]
CTRC46_03455: ABC transporter ATP-binding protein [K06861; EC 7.5.2.5]

The pathway described above: ABC transporters - Chlamydia trachomatis RC-L2(s)/46
KEGG pathway ctry02010
Class: Environmental Information Processing > Membrane transport

The ATP-binding cassette (ABC) transporters form one of the largest known protein families, and are widespread in bacteria, archaea, and eukaryotes. They couple ATP hydrolysis to active transport of a wide variety of substrates such as ions, sugars, lipids, sterols, peptides, proteins, and drugs. The structure of a prokaryotic ABC transporter usually consists of three components; typically two integral membrane proteins each having six transmembrane segments, two peripheral proteins that bind and hydrolyze ATP, and a periplasmic (or lipoprotein) substrate-binding protein. Many of the genes for the three components form operons as in fact observed in many bacterial and archaeal genomes. On the other hand, in a typical eukaryotic ABC transporter, the membrane spanning protein and the ATP-binding protein are fused, forming a multi-domain protein with the membrane-spanning domain (MSD) and the nucleotide-binding domain (NBD).
